One subsystem of filtered-Reactions.tbl (DriesClose/Validation-PaRMMoSaHN), a genome-scale metabolic model of an organism or community that the file does not name: 20 reactions and 5 genes.

1. pyruvate:NAD+ 2-oxidoreductase (CoA-acetylating), EC 1.8.1.4, 1.6.4.3
   Pyruvate + NAD + CoA -> CO2 + NADH + Acetyl-CoA  (cytosol)
   Genes: (KDHFCO_00395 and KDHFCO_00400) or KDHFCO_00385 or KDHFCO_00390 or KDHFCO_12095

2. glycine synthase, EC 1.8.1.4, 1.6.4.3
   NAD + Glycine + Tetrahydrofolate -> CO2 + NADH + NH3 + 5-10-Methylenetetrahydrofolate  (cytosol)
   Genes: KDHFCO_00385 or KDHFCO_12095

3. Dihydrolipoamide:NAD+ oxidoreductase, EC 1.8.1.4, 1.6.4.3
   NAD + Dihydrolipoamide <-> H+ + NADH + Lipoamide  (cytosol)
   Genes: KDHFCO_00385 or KDHFCO_12095

4. 3-methyl-2-oxobutanoate:[dihydrolipoyllysine-residue (2-methylpropanoyl)transferase] lipoyllysine 2-oxidoreductase (decarboxylating, acceptor-2-methylpropanoylating), EC 1.2.4.4, 1.2.4.3
   H+ + 3-Methyl-2-oxobutanoate + Lipoamide -> CO2 + S-(2-Methylpropionyl)-dihydrolipoamide  (cytosol)
   Genes: KDHFCO_00395 and KDHFCO_00400

5. 2-methylpropanoyl-CoA:enzyme N6-(dihydrolipoyl)lysine S-(2-methylpropanoyl)transferase, EC 2.3.1.168
   Isobutyryl-CoA + Dihydrolipoamide <-> CoA + S-(2-Methylpropionyl)-dihydrolipoamide  (cytosol)
   Genes: KDHFCO_00390

6. rxn07431, EC 1.2.4.4, 1.2.4.3
   Lipoamide + 2-Methyl-1-hydroxypropyl-TPP <-> TPP + S-(2-Methylpropionyl)-dihydrolipoamide  (cytosol)
   Genes: KDHFCO_00395 and KDHFCO_00400

7. rxn07430, EC 1.2.4.4, 1.2.4.3
   H+ + TPP + 3-Methyl-2-oxobutanoate -> CO2 + 2-Methyl-1-hydroxypropyl-TPP  (cytosol)
   Genes: KDHFCO_00395 and KDHFCO_00400

8. rxn07432, EC 1.2.4.4, 1.2.4.3
   H+ + TPP + 4MOP -> CO2 + 3-Methyl-1-hydroxybutyl-TPP  (cytosol)
   Genes: KDHFCO_00395 and KDHFCO_00400

9. rxn07433, EC 1.2.4.4, 1.2.4.3
   Lipoamide + 3-Methyl-1-hydroxybutyl-TPP <-> TPP + S-(3-Methylbutanoyl)-dihydrolipoamide-E  (cytosol)
   Genes: KDHFCO_00395 and KDHFCO_00400

10. rxn07434, EC 1.2.4.4, 1.2.4.3
   H+ + TPP + 3MOP -> CO2 + 2-Methyl-1-hydroxybutyl-TPP  (cytosol)
   Genes: KDHFCO_00395 and KDHFCO_00400

11. rxn07435, EC 1.2.4.4, 1.2.4.3
   Lipoamide + 2-Methyl-1-hydroxybutyl-TPP <-> TPP + S-(2-Methylbutanoyl)-dihydrolipoamide-E  (cytosol)
   Genes: KDHFCO_00395 and KDHFCO_00400

12. (S)-2-methylbutanoyl-CoA:enzyme N6-(dihydrolipoyl)lysine S-(2-methylbutanoyl)transferase, EC 2.3.1.168
   Dihydrolipoamide + 2-Methylbutyryl-CoA <-> CoA + S-(2-Methylbutanoyl)-dihydrolipoamide-E  (cytosol)
   Genes: KDHFCO_00390

13. 4-methyl-2-oxopentanoate:[dihydrolipoyllysine-residue (2-methylpropanoyl)transferase] lipoyllysine 2-oxidoreductase (decarboxylating, acceptor-2-methylpropanoylating), EC 1.2.4.4, 1.2.4.3
   H+ + 4MOP + Lipoamide -> CO2 + S-(3-Methylbutanoyl)-dihydrolipoamide-E  (cytosol)
   Genes: KDHFCO_00395 and KDHFCO_00400

14. (S)-3-Methyl-2-oxopentanoate:[dihydrolipoyllysine-residue (2-methylpropanoyl)transferase] lipoyllysine 2-oxidoreductase (decarboxylating, acceptor-2-methylpropanoylating), EC 1.2.4.4, 1.2.4.3
   H+ + Lipoamide + 3MOP -> CO2 + S-(2-Methylbutanoyl)-dihydrolipoamide-E  (cytosol)
   Genes: KDHFCO_00395 and KDHFCO_00400

15. 2-oxoadipate dehydrogenase complex, EC 1.8.1.4, 1.6.4.3
   H+ + NAD + CoA + 2-Oxoadipate -> CO2 + NADH + Glutaryl-CoA  (cytosol)
   Genes: KDHFCO_00385 or KDHFCO_00390 or KDHFCO_12095

16. branched chain alpha-keto acid dehydrogenase E2 subunit (din3), EC 2.3.1.168
   Dihydrolipoamide + 2-Methylbutyryl-CoA <-> CoA + S-(2-Methylbutanoyl)-dihydrolipoamide  (cytosol)
   Genes: KDHFCO_00390

17. branched chain alpha-keto acid dehydrogenase E2 subunit (din3), EC 2.3.1.168
   Isovaleryl-CoA + Dihydrolipoamide <-> CoA + S-(3-Methylbutanoyl)-dihydrolipoamide  (cytosol)
   Genes: KDHFCO_00390

18. dihydrolipoylprotein:NAD+ oxidoreductase, EC 1.8.1.4, 1.6.4.3
   NAD + Dihydrolipolprotein <-> H+ + NADH + Lipoylprotein  (cytosol)
   Genes: KDHFCO_00385 or KDHFCO_12095

19. 2-Oxoglutarate dehydrogenase complex, EC 1.8.1.4, 1.6.4.3
   NAD + 2-Oxoglutarate + CoA -> CO2 + NADH + Succinyl-CoA  (cytosol)
   Genes: KDHFCO_00385 or KDHFCO_00390 or KDHFCO_12095

20. enzyme N6-(dihydrolipoyl)lysine:NAD+ oxidoreductase, EC 1.8.1.4, 1.6.4.3
   NAD + Dihydrolipoamide-E <-> H+ + NADH + Enzyme N6-(lipoyl)lysine  (cytosol)
   Genes: KDHFCO_00385 or KDHFCO_12095

Genes: KDHFCO_00395, KDHFCO_00400, KDHFCO_00385, KDHFCO_00390, KDHFCO_12095

Subsystem: 2-oxoisovalerate decarboxylation to isobutanoyl-CoA